A KEGG organism pathway
Organism: Pseudomonas paraeruginosa (Prokaryotes > Bacteria > other Gammaproteobacteria > Pseudomonas)
Genes are placed on KEGG's reference pathway by orthology. The organism may not use every step.
Only part of this genome's gene assignments is listed here.

Reactions
- Methylphosphonate => alpha-D-Ribose 1-methylphosphonate 5-triphosphate. ATP + Methylphosphonate <=> alpha-D-Ribose 1-methylphosphonate 5-triphosphate + Adenine (R10185, EC 2.7.8.37). Catalysed by alpha-D-ribose 1-methylphosphonate 5-triphosphate synthase subunit PhnL: phnL (B7D75_08120); alpha-D-ribose 1-methylphosphonate 5-triphosphate synthase subunit PhnG: phnG (B7D75_08095).
- alpha-D-Ribose 1,2-cyclic phosphate 5-phosphate => D-Ribose 1,5-bisphosphate. alpha-D-Ribose 1,2-cyclic phosphate 5-phosphate + H2O <=> D-Ribose 1,5-bisphosphate (R10205, EC 3.1.4.55). Catalysed by phosphoribosyl 1,2-cyclic phosphate phosphodiesterase: B7D75_08135.
- 2-Aminoethylphosphonate => Phosphonoacetaldehyde. 2-Aminoethylphosphonate + Pyruvate <=> Phosphonoacetaldehyde + L-Alanine (R04152, EC 2.6.1.37). Catalysed by 2-aminoethylphosphonate-pyruvate transaminase: phnW (B7D75_18625).

This pathway is Phosphonate and phosphinate metabolism - Pseudomonas paraeruginosa.
KEGG pathway ppaa00440
Class: Metabolism > Metabolism of other amino acids

Natural products containing carbon-phosphorous bonds, so-called C-P compounds, are derivatives of phosphonate and phosphinate with substitution of alkyl group for hydrogen of phosphorus-hydrogen bonds. C-P compounds have been found in many organisms, but only protists and bacteria, mostly Actinobacteria, have biosynthetic capacity. A common reaction in the biosynthetic pathway is C-P bond forming reaction from phosphoenolpyruvate (PEP) to phosphonopyruvate (PnPy) catalyzed by PEP phosphomutase. 2-Aminoethylphosphonate (AEP) is the most abundant C-P compound in the natural world. AEP derivatives include phosphonoprotein, phosphonoglycan, and phosphonolipid. Other known C-P compounds are bioactive substances used in medicine (antibiotics) and agriculture (herbicide) such as fosfomycin, FR-33289, rhizocticin, and bialaphos.
